Cardiolipin Biosynthesis CL(16:0/18:0/22:5(4Z,7Z,10Z,13Z,16Z)/20:5(5Z,8Z,11Z,14Z,17Z)) (SMP0206051)

Organism: Homo sapiens
Category: Metabolite Pathway / Metabolic

Summary
Cardiolipin (CL) is an important component of the inner mitochondrial membrane where it constitutes about 20% of the total lipid composition. It is essential for the optimal function of numerous enzymes that are involved in mitochondrial energy metabolism (Wikipedia). Cardiolipin biosynthesis occurs mainly in the mitochondria, but there also exists an alternative synthesis route for CDP-diacylglycerol that takes place in the endoplasmic reticulum. This second route may supplement this pathway. All membrane-localized enzymes are coloured dark green in the image. First, dihydroxyacetone phosphate (or glycerone phosphate) from glycolysis is used by the cytosolic enzyme glycerol-3-phosphate dehydrogenase [NAD(+)] to synthesize sn-glycerol 3-phosphate. Second, the mitochondrial outer membrane enzyme glycerol-3-phosphate acyltransferase esterifies an acyl-group to the sn-1 position of sn-glycerol 3-phosphate to form 1-acyl-sn-glycerol 3-phosphate (lysophosphatidic acid or LPA). Third, the enzyme 1-acyl-sn-glycerol-3-phosphate acyltransferase converts LPA into phosphatidic acid (PA or 1,2-diacyl-sn-glycerol 3-phosphate) by esterifying an acyl-group to the sn-2 position of the glycerol backbone. PA is then transferred to the inner mitochondrial membrane to continue cardiolipin synthesis. Fourth, magnesium-dependent phosphatidate cytidylyltransferase catalyzes the conversion of PA into CDP-diacylglycerol. Fifth, CDP-diacylglycerol--glycerol-3-phosphate 3-phosphatidyltransferase synthesizes phosphatidylglycerophosphate (PGP). Sixth, phosphatidylglycerophosphatase and protein-tyrosine phosphatase dephosphorylates PGP to form phosphatidylglycerol (PG). Last, cardiolipin synthase catalyzes the synthesis of cardiolipin by transferring a phosphatidyl group from a second CDP-diacylglycerol to PG. It requires a divalent metal cation cofactor.

Reactions among these elements
1. Dihydroxyacetone phosphate + NADH => Glycerol 3-phosphate + NAD; enzyme: Glycerol-3-phosphate dehydrogenase [NAD(+)], cytoplasmic (GPD1)
2. LysoPA(16:0/0:0) + Stearoyl-CoA => PA(16:0/18:0) + Coenzyme A; enzyme: 1-Acyl-sn-glycerol-3-phosphate acyltransferase epsilon (AGPAT5)
3. Cytidine triphosphate + PA(16:0/18:0) => Pyrophosphate + CDP-DG(16:0/18:0); enzyme: Phosphatidate cytidylyltransferase 2 (CDS2)
4. CDP-DG(16:0/18:0) + Glycerol 3-phosphate => PGP(16:0/18:0) + Cytidine monophosphate; enzyme: CDP-diacylglycerol--glycerol-3-phosphate 3-phosphatidyltransferase, mitochondrial (PGS1)

Proteins
Glycerol-3-phosphate dehydrogenase [NAD(+)], cytoplasmic (GPD1, P21695); 1-Acyl-sn-glycerol-3-phosphate acyltransferase epsilon (AGPAT5, Q9NUQ2); Phosphatidate cytidylyltransferase 2 (CDS2, O95674); CDP-diacylglycerol--glycerol-3-phosphate 3-phosphatidyltransferase, mitochondrial (PGS1, Q32NB8); Phosphatidylglycerophosphatase and protein-tyrosine phosphatase 1 (PTPMT1, Q8WUK0); Cardiolipin synthase (CRLS1, Q9UJA2); Glycerol-3-phosphate acyltransferase

Genes in the diagram
GPAM

Metabolites
CDP-DG(16:0/18:0); Coenzyme A; Cytidine monophosphate; Cytidine triphosphate; Dihydroxyacetone phosphate; Glycerol 3-phosphate; Hydrogen Ion; LysoPA(16:0/0:0); NAD; NADH; PA(16:0/18:0); PG(16:0/16:0); PGP(16:0/18:0); Phosphate; Pyrophosphate; Stearoyl-CoA; Water

References
PMID 16678169, PMID 21173190, PMID 22409430, PMID 16460752, PMID 24549054, PMID 7772607, PMID 14702039, PMID 17974005